A KEGG organism pathway
Organism: Ruminococcus sp. FMB-CY1 (Prokaryotes > Bacteria > Clostridia > Ruminococcus)
The steps and any description are KEGG's general ones. This genome's genes are matched to them by orthology.
Only part of this genome's gene assignments is listed here.

[Reactions]
* 2-Oxo-3-hydroxy-4-phosphobutanoate <=> O-Phospho-4-hydroxy-L-threonine. O-Phospho-4-hydroxy-L-threonine + 2-Oxoglutarate <=> 2-Oxo-3-hydroxy-4-phosphobutanoate + L-Glutamate (R05085, EC 2.6.1.52). Catalysed by phosphoserine aminotransferase: serC (LCN94_08685).
* O-Phospho-4-hydroxy-L-threonine => 4-Hydroxy-L-threonine. O-Phospho-4-hydroxy-L-threonine + H2O <=> 4-Hydroxy-L-threonine + Orthophosphate (R05086, EC 4.2.3.1). Catalysed by threonine synthase: thrC (LCN94_05435).

The pathway described above: Vitamin B6 metabolism - Ruminococcus sp. FMB-CY1
KEGG pathway ruc00750
Class: Metabolism > Metabolism of cofactors and vitamins
